. (ModelSEED/MicrobiomeNotebooks): One carbon pool by folate
Organism: Granulicatella adiacens ATCC 49175
7 reactions and 5 genes.
The model file names no subsystems; reactions are grouped by the subsystem or pathway that their identifiers have in BiGG, VMH, KEGG or MetaCyc, so a group may be only a fragment of its pathway.

reaction | equation | compartment | EC | gene rule | PMID
rxn00907_c0: 5,10-methylenetetrahydrofolate:NADP+ oxidoreductase | NADP + 5-10-Methylenetetrahydrofolate ⇌ NADPH + 5-10-Methenyltetrahydrofolate | cytosol | 1.5.1.5 | DELAEA_04350 | -
rxn01211_c0: 5,10-Methenyltetrahydrofolate 5-hydrolase(decyclizing) | H2O + 5-10-Methenyltetrahydrofolate ⇌ H+ + 10-Formyltetrahydrofolate | cytosol | 3.5.4.9 | DELAEA_04350 | -
rxn01652_c0: S-Aminomethyldihydrolipoylprotein:(6S)-tetrahydrofolate aminomethyltransferase (ammonia-forming) | H2O + 5-10-Methenyltetrahydrofolate ⇌ H+ + 5-Formyltetrahydrofolate | cytosol | 2.1.2.10 | DELAEA_02980 | -
rxn01653_c0: 5-Formyltetrahydrofolate cyclo-ligase (ADP-forming) | ATP + 5-Formyltetrahydrofolate → ADP + Phosphate + 5-10-Methenyltetrahydrofolate | cytosol | 6.3.3.2 | DELAEA_03535 | -
rxn00690_c0: Formate:tetrahydrofolate ligase (ADP-forming) | ATP + Formate + Tetrahydrofolate → ADP + Phosphate + 10-Formyltetrahydrofolate | cytosol | 6.3.4.3 | DELAEA_04080 | -
rxn00686_c0: 5,6,7,8-Tetrahydrofolate:NADP+ oxidoreductase | NADP + Tetrahydrofolate ⇌ NADPH + H+ + Dihydrofolate | cytosol | 1.5.1.3 | DELAEA_04095 | -
rxn01602_c0: Dihydrofolate:NADP+ oxidoreductase | NADP + Dihydrofolate ⇌ NADPH + H+ + Folate | cytosol | 1.5.1.3 | DELAEA_04095 | -